One subsystem of blankName (QuantitativeBiology/ai-hackathon-humangem), a genome-scale metabolic model of Homo sapiens: 131 reactions and 130 genes.

- H+ + palmitoyl-CoA + serine → 3-dehydrosphinganine + CO2 + CoA in the cytosol. Palmitoyl-CoA:L-serine C-palmitoyltransferase (decarboxylating) (EC 2.3.1.50), encoded by SPTLC1 and SPTLC2 and SPTLC3. PMID 17023427, 9363775, 17331073, 11242114, 10722674, 12704216, 1317856.
- 3-dehydrosphinganine + H+ + NADPH → NADP+ + sphinganine in the cytosol. Sphinganine:NADP+ 3-oxidoreductase (EC 1.1.1.102), encoded by KDSR. PMID 15328338, 1317856.
- ATP + sphinganine → ADP + H+ + sphinganine-1-phosphate in the cytosol. ATP:sphinganine 1-phosphotransferase (EC 2.7.1.91), encoded by SPHK2 or DBP or SPHK1. PMID 10947957, 10751414, 10802064, 11410609, 2061324.
- H2O + sphinganine-1-phosphate → Pi + sphinganine in the cytosol. 3-sn-phosphatidate phosphohydrolase (EC 3.1.3.4), encoded by PLPP1 or LPIN2 or LPIN3 or LPIN1 or PLPP2 or PLPP3. PMID 12411432, 12815058, 7575445.
- sphinganine + acyl-CoA pool → CoA + dihydroceramide pool + H+ in the cytosol. MAR00750 (EC 2.3.1.24), encoded by CERS4 or CERS5 or CERS2 or CERS3 or CERS6 or CERS1. PMID 16793762, 16100120, 18165233, 1317856, 9655376.
- dihydroceramide pool + H+ + NADPH + O2 → H2O + NADP+ + phytoceramide pool in the cytosol. dihydroceramide,ferrocytochrome b5:oxygen oxidoreductase (C4-hydroxylating) (EC 1.14.-.-), encoded by DEGS1 or DEGS2. PMID 15063729.
- H2O + phytoceramide pool → phytosphingosine + fatty acid pool in the cytosol. Phytoceramide amidohydrolase (EC 3.5.1.23), encoded by ACER3 or ASAH1 or ACER1 or ACER2 or ASAH2. PMID 11356846.
- ATP + phytosphingosine → ADP + H+ + Phytosphingosine-1-Phosphate in the cytosol. Sphingosine Kinase 1, encoded by SPHK1.
- Phytosphingosine-1-Phosphate → ethanolamine-phosphate + 2-Hydroxyhexadecanal in the cytosol. Sphingosine-1-Phosphate Lyase 1 (Phytosphingosine-1-Phosphate, Cytosol), no gene assigned.
- ethanolamine-phosphate + hexadecanal → sphinganine-1-phosphate in the cytosol. Sphinganine-1-phosphate pamlmitaldehyde-lyase (EC 4.1.2.27), encoded by SGPL1. PMID 8558101, 11018465, 2061324, 5432798.
- dihydroceramide pool + H2O ⇌ sphinganine + fatty acid pool in the cytosol. N-acylsphingosine amidohydrolase (EC 3.5.1.23), encoded by ACER3 or ASAH1 or ACER1 or ACER2 or ASAH2. PMID 12133002, 4475632, 5810070.
- dihydroceramide pool + H+ + NADPH + O2 → ceramide pool + 2 H2O + NADP+ in the cytosol. MAR00754 (EC 1.14.-.-), encoded by DEGS1 or DEGS2. PMID 11937514, 9188692, 16137923, 9312549, 9677340, 8449895, 10880336, 10722759, 11937514, 8449895, 11937514, 10722759, 11937514, 8449895, 10880336, 10722759, 10880336.
- ceramide pool + PC-LD pool → 1,2-diacylglycerol-LD-PC pool + SM pool in the cytosol. ceramide:phosphatidylcholine cholinephosphotransferase (EC 2.7.8.27), encoded by SGMS2 or SGMS1. PMID 17449912, 14685263, 19233134, 4339164, 4817756, 17982138.
- H2O + SM pool → ceramide pool + H+ + phosphocholine in the cytosol. Sphingomyelin cholinephosphohydrolase (EC 3.1.4.12), encoded by SMPD3 or SMPD2 or SMPD4 or SMPD1 or ENPP7. PMID 10823942, 12885774, 37279.
- ceramide pool + CoA + H+ → sphingosine + acyl-CoA pool in the cytosol. acyl-CoA:sphingosine N-acyltransferase (EC 2.3.1.24), encoded by CERS4 or CERS5 or CERS2 or CERS3 or CERS6 or CERS1. PMID 17713573, 1317856, 9655376.
- ATP + sphingosine → ADP + H+ + sphingosine-1-phosphate in the cytosol. ATP:sphingosine 1-phosphotransferase (EC 2.7.1.91), encoded by SPHK2 or DBP or SPHK1. PMID 10947957, 10751414, 10802064, 11410609, 2061324.
- H2O + sphingosine-1-phosphate → Pi + sphingosine in the cytosol. 3-sn-phosphatidate phosphohydrolase (EC 3.1.3.4), encoded by PLPP1 or LPIN2 or LPIN3 or LPIN1 or PLPP2 or PLPP3. PMID 9705349.
- sphingosine-1-phosphate → ethanolamine-phosphate + hexadecenal in the cytosol. sphingosine-1-phosphate palmitaldehyde-lyase (phosphoethanolamine-forming) (EC 4.1.2.27), encoded by SGPL1. PMID 18558101, 11018465, 2061324, 5432798.
- H+ + hexadecenal + NADPH → hexadecanal + NADP+ in the cytosol. hexadecanal:NADP+ delta2-oxidoreductase (EC 1.3.1.27), no gene assigned.
- ATP + ceramide pool → ADP + ceramide-1P pool + H+ in the cytosol. ATP:ceramide 1-phosphotransferase (EC 2.7.1.138), encoded by CERK. PMID 11956206.
- ceramide-1P pool + H2O → ceramide pool + Pi in the cytosol. 3-sn-phosphatidate phosphohydrolase (EC 3.1.3.4), encoded by PLPP1 or LPIN2 or PLPPR2 or PLPPR4 or PLPPR3 or LPIN3 or LPIN1 or PLPP2 or PLPP5 or PLPP3 or PLPP4. PMID 8403799.
- ceramide pool + UDP-glucose → glucosylceramide pool + H+ + UDP in the cytosol. UDP-glucose:N-acylsphingosine D-glucosyltransferase (EC 2.4.1.80), encoded by UGCG. PMID 10856719.
- glucosylceramide pool + H2O → ceramide pool + glucose in the cytosol. D-Glucosyl-N-acylsphingosine glucohydrolase (EC 3.2.1.45), encoded by GBA2 or GBA1 or GBA3. PMID 12133002, 4475632, 5810070.
- ceramide pool [extracellular] ⇌ ceramide pool [cytosol]. Ceramide Diffusion, no gene assigned.
- H2O + SM pool → sphingosylphosphorylcholine + fatty acid pool in the cytosol. MAR08245, no gene assigned.
- H2O + sphingosylphosphorylcholine → H+ + phosphocholine + sphingosine in the cytosol. MAR08246 (EC 3.1.4.12), encoded by SMPD3 or SMPD2 or SMPD4 or SMPD1 or ENPP7.
- dihydroceramide pool + NADP+ → ceramide pool + H+ + NADPH in the cytosol. MAR08219, encoded by DEGS1 or DEGS2.
- dihydroceramide pool + FAD → ceramide pool + FADH2 in the cytosol. MAR08220, encoded by DEGS1 or DEGS2.
- dihydroceramide pool + H+ + NADH + O2 → ceramide pool + 2 H2O + NAD+ in the cytosol. MAR03238, no gene assigned. PMID 10722759, 10880336, 11937514, 8449895.
- dihydroceramide pool + H+ + NADPH + O2 → H2O + NADP+ + Phytoceramide in the cytosol. Sphingolipid C-4 Hydroxylase (Des2), encoded by DEGS2.
- CDP-choline + ceramide pool ⇌ CMP + H+ + SM pool in the endoplasmic reticulum. MAR00763 (EC 2.7.8.3), no gene assigned. PMID 10856719, 13610834.
- H2O + sphingosine-1-phosphate → Pi + sphingosine in the extracellular. 3-sn-phosphatidate phosphohydrolase (EC 3.1.3.4), encoded by PLPP1 or PLPP2 or PLPP3. PMID 9705349.
- glucosylceramide pool + UDP-galactose → H+ + LacCer pool + UDP in the Golgi apparatus. UDP-alpha-D-galactose:beta-D-glucosyl-(1<->1)-ceramide 4-beta-D-galactosyltransferase (EC 2.4.1.-), encoded by B3GNT3.
- LacCer pool + UDP-galactose → globotriaosylceramide + H+ + UDP in the Golgi apparatus. MAR08148 (EC 2.4.1.228), encoded by A4GALT.
- globotriaosylceramide + UDP-N-acetyl-D-galactosamine → globoside + H+ + UDP in the Golgi apparatus. MAR08149 (EC 2.4.1.79), encoded by B3GALNT1.
- globoside + UDP-galactose → galactosylgloboside + H+ + UDP in the Golgi apparatus. MAR08150 (EC 2.4.1.-), encoded by B3GALT5.
- galactosylgloboside + UDP-N-acetylglucosamine → glcnac-gal-globoside + H+ + UDP in the Golgi apparatus. MAR08151 (EC 2.4.1.-), encoded by B3GNT3.
- glcnac-gal-globoside + UDP-galactose → gal-glcnac-gal-globoside + H+ + UDP in the Golgi apparatus. MAR08152 (EC 2.4.1.-), encoded by B3GNT3.
- CMP-N-acetylneuraminate + galactosylgloboside → CMP + H+ + sialyl-galactosylgloboside in the Golgi apparatus. MAR08155 (EC 2.4.99.4), encoded by ST3GAL1 or ST3GAL4 or ST3GAL2.
- CMP-N-acetylneuraminate + sialyl-galactosylgloboside → CMP + H+ + sialyl(1,3)-sialyl(2,6)-galactosylgloboside in the Golgi apparatus. MAR08156 (EC 2.4.99.-), encoded by ST6GALNAC2.
- CMP-N-acetylneuraminate + sialyl-galactosylgloboside → CMP + H+ + sialyl(2,3)-sialyl(2,6)-galactosylgloboside in the Golgi apparatus. MAR08159 (EC 2.4.99.-), encoded by ST6GALNAC2.
- CMP-N-acetylneuraminate + sialyl-galactosylgloboside → CMP + disialylgalactosylgloboside + H+ in the Golgi apparatus. MAR08162 (EC 2.4.99.8), encoded by ST8SIA1.
- galactosylgloboside + GDP-L-fucose → fucosyl-galactosylgloboside + GDP + H+ in the Golgi apparatus. MAR08221 (EC 2.4.1.69), encoded by FUT1 or FUT2.
- globoside + N-acetylgalactosamine → beta-GalNAc-globoside + H2O in the Golgi apparatus. MAR08194 (EC 2.4.1.-), encoded by B3GNT3.
- globoside + UDP-N-acetyl-D-galactosamine → alpha-GalNAc-globoside + H+ + UDP in the Golgi apparatus. MAR08198 (EC 2.4.1.88), encoded by GBGT1.
- globotriaosylceramide + UDP-galactose → galthcrm heparan sulfate + H+ + UDP in the Golgi apparatus. MAR08249 (EC 2.4.1.-), encoded by B3GNT3.
- galthcrm heparan sulfate + UDP-galactose → galgalthcrm heparan sulfate + H+ + UDP in the Golgi apparatus. MAR08250 (EC 2.4.1.-), encoded by B3GNT3.
- galgalthcrm heparan sulfate + UDP-galactose → galgalgalthcrm heparan sulfate + H+ + UDP in the Golgi apparatus. MAR08251 (EC 2.4.1.-), encoded by B3GNT3.
- LacCer pool + UDP-N-acetyl-D-galactosamine → GA2 + H+ + UDP in the Golgi apparatus. MAR08165 (EC 2.4.1.92), encoded by B4GALNT1.
- GA2 + UDP-galactose → GA1 + H+ + UDP in the Golgi apparatus. MAR08166 (EC 2.4.1.62), encoded by B3GALT4.
- CMP-N-acetylneuraminate + GA1 → CMP + GM1b + H+ in the Golgi apparatus. MAR08167 (EC 2.4.99.4), encoded by ST3GAL1 or ST3GAL4 or ST3GAL2.
- CMP-N-acetylneuraminate + GM1b → CMP + GD1alpha + H+ in the Golgi apparatus. MAR08168 (EC 2.4.99.-, 2.4.99.7), encoded by ST6GALNAC5 or ST6GALNAC4 or ST6GALNAC6 or ST6GALNAC3.
- CMP-N-acetylneuraminate + GD1alpha → CMP + GT1aalpha + H+ in the Golgi apparatus. MAR08169 (EC 2.4.99.-), encoded by ST6GALNAC2.
- CMP-N-acetylneuraminate + GT1aalpha → CMP + GQ1balpha + H+ in the Golgi apparatus. MAR08170 (EC 2.4.99.-), encoded by ST6GALNAC2.
- CMP-N-acetylneuraminate + GM1b → CMP + GD1c + H+ in the Golgi apparatus. MAR08171 (EC 2.4.99.-), encoded by ST8SIA5. PMID 9199191.
- CMP-N-acetylneuraminate + GA2 → CMP + GM2alpha + H+ in the Golgi apparatus. MAR08172 (EC 2.4.99.-), encoded by ST6GALNAC2.
- GM2alpha + UDP-galactose → GM1alpha + H+ + UDP in the Golgi apparatus. MAR08173 (EC 2.4.1.-), encoded by B3GNT3.
- CMP-N-acetylneuraminate + GM1alpha → CMP + GD1beta + H+ in the Golgi apparatus. MAR08174 (EC 2.4.99.-), encoded by ST6GALNAC2.
- CMP-N-acetylneuraminate + LacCer pool → CMP + GM3 + H+ in the Golgi apparatus. MAR08184 (EC 2.4.99.9), encoded by ST3GAL5.
- CMP-N-acetylneuraminate + GM3 → CMP + GD3 + H+ in the Golgi apparatus. MAR08179, encoded by ST8SIA1.
- CMP-N-acetylneuraminate + GD3 → CMP + GT3 + H+ in the Golgi apparatus. MAR08180 (EC 2.4.99.-), encoded by ST8SIA5. PMID 9199191.
- GT3 + UDP-N-acetyl-D-galactosamine → GT2 + H+ + UDP in the Golgi apparatus. MAR08192 (EC 2.4.1.92), encoded by B4GALNT1.
- GT2 + UDP-galactose → GT1c + H+ + UDP in the Golgi apparatus. MAR08187 (EC 2.4.1.62), encoded by B3GALT4.
- CMP-N-acetylneuraminate + GT1c → CMP + GQ1c + H+ in the Golgi apparatus. MAR08176 (EC 2.4.99.-), encoded by ST6GALNAC2.
- CMP-N-acetylneuraminate + GQ1c → CMP + GP1c + H+ in the Golgi apparatus. MAR08177 (EC 2.4.99.-), encoded by ST8SIA5. PMID 1606358.
- CMP-N-acetylneuraminate + GQ1c → CMP + GP1calpha + H+ in the Golgi apparatus. MAR08183 (EC 2.4.99.-), encoded by ST8SIA5.
- acetyl-CoA + GT3 → 9-O-acetylated-GT3 + CoA in the Golgi apparatus. MAR08228, encoded by SLC33A1.
- GD3 + UDP-N-acetyl-D-galactosamine → GD2 + H+ + UDP in the Golgi apparatus. MAR08191 (EC 2.4.1.92), encoded by B4GALNT1.
- GD2 + UDP-galactose → GD1b + H+ + UDP in the Golgi apparatus. MAR08186 (EC 2.4.1.62), encoded by B3GALT4.
- CMP-N-acetylneuraminate + GD1b → CMP + GT1b + H+ in the Golgi apparatus. MAR08189 (EC 2.4.99.4), encoded by ST3GAL1 or ST3GAL4 or ST3GAL2.
- CMP-N-acetylneuraminate + GT1b → CMP + GQ1balpha + H+ in the Golgi apparatus. MAR08178 (EC 2.4.99.-), encoded by ST6GALNAC6.
- CMP-N-acetylneuraminate + GT1b → CMP + GQ1b + H+ in the Golgi apparatus. MAR08181 (EC 2.4.99.-), encoded by ST8SIA5. PMID 9199191.
- acetyl-CoA + GD3 → 9-O-acetylated-GD3 + CoA in the Golgi apparatus. MAR08226, encoded by SLC33A1.
- GM3 + UDP-N-acetyl-D-galactosamine → GM2 + H+ + UDP in the Golgi apparatus. MAR08190 (EC 2.4.1.92), encoded by B4GALNT1.
- GM2 + UDP-galactose → GM1 + H+ + UDP in the Golgi apparatus. MAR08185 (EC 2.4.1.62), encoded by B3GALT4.
- CMP-N-acetylneuraminate + GM1 → CMP + GD1a + H+ in the Golgi apparatus. MAR08188 (EC 2.4.99.4), encoded by ST3GAL1 or ST3GAL4 or ST3GAL2.
- CMP-N-acetylneuraminate + GD1a → CMP + GT1aalpha + H+ in the Golgi apparatus. MAR08175 (EC 2.4.99.-), encoded by ST6GALNAC6.
- CMP-N-acetylneuraminate + GD1a → CMP + GT1a + H+ in the Golgi apparatus. MAR08182 (EC 2.4.99.-), encoded by ST8SIA5. PMID 9199191.
- beta-GalNAc-globoside + H+ + UDP → globoside + UDP-N-acetyl-D-galactosamine in the lysosome. MAR08197, no gene assigned.
- alpha-GalNAc-globoside + H+ + UDP → globoside + UDP-N-acetyl-D-galactosamine in the lysosome. MAR08201 (EC 3.2.1.49), encoded by NAGA.
- H2O + LacCer pool → galactose + glucosylceramide pool in the lysosome. beta-D-Galactosyl-1,4-beta-D-glucosylceramide galactohydrolase (EC 3.2.1.23), encoded by LCT and GLB1L and GLB1 and TMPPE.
- D-galactosyl-N-acylsphingosine + PAPS → H+ + PAP + sulfatide galactocerebroside in the Golgi apparatus. MAR08206 (EC 2.8.2.11), encoded by GAL3ST1.
- H2O + sulfatide galactocerebroside → D-galactosyl-N-acylsphingosine + H+ + sulfate in the lysosome. MAR08209, encoded by ARSA.
- D-galactosyl-N-acylsphingosine + H2O → ceramide pool + galactose in the lysosome. D-galactosyl-N-acylsphingosine galactohydrolase (EC 3.2.1.46), encoded by GALC.
- ceramide pool + H2O → sphingosine + fatty acid pool in the lysosome. N-Acylsphingosine amidohydrolase, encoded by ASAH1.
- digalactosylceramide + PAPS → digalactosylceramidesulfate + H+ + PAP in the Golgi apparatus. 3'-Phosphoadenylylsulfate:digalactosylceramide 3'-sulfotransferase (EC 2.8.2.11), encoded by GAL3ST1.
- digalactosylceramide + H2O → D-galactosyl-N-acylsphingosine + galactose in the lysosome. Digalactosylceramide galactohydrolase (EC 3.2.1.22), encoded by GLA.
- acetyl-CoA + GD3 → 9-O-acetylated-GD3 + CoA in the cytosol. MAR08224, encoded by SLC33A1.
- acetyl-CoA + GT3 → 9-O-acetylated-GT3 + CoA in the cytosol. MAR08227, encoded by SLC33A1.
- H2O + sphinganine-1-phosphate → Pi + sphinganine in the endoplasmic reticulum. 3-sn-phosphatidate phosphohydrolase (EC 3.1.3.-), encoded by SGPP1.
- H2O + sphingosine-1-phosphate → Pi + sphingosine in the endoplasmic reticulum. 3-sn-phosphatidate phosphohydrolase (EC 3.1.3.-), encoded by SGPP1.
- sphinganine-1-phosphate → ethanolamine-phosphate + hexadecanal in the endoplasmic reticulum. Sphinganine-1-phosphate pamlmitaldehyde-lyase (EC 4.1.2.27), encoded by SGPL1.
- H2O + sphingosine-1-phosphate → ethanolamine-phosphate + H+ + palmitate in the endoplasmic reticulum. MAR08238 (EC 4.1.2.27), encoded by SGPL1.
- ceramide pool + UDP-glucose → glucosylceramide pool + H+ + UDP in the endoplasmic reticulum. UDP-glucose:N-acylsphingosine D-glucosyltransferase (EC 2.4.1.80), encoded by UGCG.
- glucosylceramide pool + UDP-galactose → H+ + LacCer pool + UDP in the endoplasmic reticulum. UDP-alpha-D-galactose:beta-D-glucosyl-(1<->1)-ceramide 4-beta-D-galactosyltransferase (EC 2.4.1.-), encoded by GLT8D1 or B4GALT7 or PIGV or PIGB or POMGNT1 or B4GALT1 or UGGT2 or GALNT7 or B4GALT2 or A4GNT or B4GALT6 or PIGZ or GLT8D2 or B4GALT4 or GCNT7 or STT3A or UGGT1 or B4GALNT3 or PIGM or OGT or GBGT1 or B3GNT7 or B4GALT5 or B4GALT3 or B3GALT2 or B3GALNT2 or STT3B or B4GALNT2 or MGAT5B or B3GNT2 or B3GALT1 or FUT9 or POFUT3 or QTGAL or B3GNT4 or B3GNT5 or B3GNT8 or B3GNT3 or FUT7 or B4GALNT4 or B3GALT5 or B3GLCT or FUT4 or POFUT4 or B3GNT6 or GLT6D1 or B3GNT9 or ALG1L2. PMID 10856719.
- UDP-N-acetyl-D-galactosamine + Galactosyl Glucosyl Ceramide → GA2 + H+ + UDP in the Golgi apparatus. Beta-1, 4 N-Acetylgalactosaminyltransferase (EC 2.4.1.92), encoded by B4GALNT1. PMID 1601877, 8702839.
- H2O + Ganglioside Gm1 → galactose + GM2 in the lysosome. Beta-Galactosidase, Lysosomal, encoded by CTSA or GALNS or GLB1 or GM2A or PSAP or NEU1.
- GM2 + H2O → GM3 + N-acetylgalactosamine in the lysosome. Hexosaminidase A, Lysosomal, encoded by HEXB and GM2A and HEXA.
- GM3 + H2O → N-acetylneuraminate + Galactosyl Glucosyl Ceramide in the lysosome. Sialidase, Lysosomal (Neu1), encoded by CTSA and GALNS and GLB1 and NEU1.
- H2O + GA1 → galactose + GA2 in the lysosome. Beta-Galactosidase, Lysosomal, encoded by CTSA or GALNS or GLB1 or GM2A or PSAP or NEU1.
- H2O + GA2 → N-acetylgalactosamine + Galactosyl Glucosyl Ceramide in the lysosome. Hexosaminidase A;Lysosomal Or Hexosaminidase B;Lysosomal, encoded by (HEXB and GM2A and HEXA) or (HEXB and GM2A).
- H2O + GD1b → galactose + GD2 in the lysosome. Beta-Galactosidase, Lysosomal, encoded by GLB1.
- H2O + GD2 → N-acetylgalactosamine + GD3 in the lysosome. Hexosaminidase A, Lysosomal, encoded by HEXB and HEXA.
- H2O + GM1alpha → galactose + GM2alpha in the lysosome. Beta-Galactosidase Lysosomal, encoded by GLB1.
- globotriaosylceramide + H2O → galactose + Galactosyl Glucosyl Ceramide in the lysosome. Alpha-Galactosidase, Lysosomal, encoded by GLA and PSAP.
- GD1a + H2O → N-acetylneuraminate + Ganglioside Gm1 in the cytosol. Sialidase, Cytosol (Neu2), encoded by NEU2.
- H2O + Ganglioside Gm1 → GA1 + N-acetylneuraminate in the cytosol. Sialidase, Cytosol (Neu2), encoded by NEU2.
- GD1b + H2O → N-acetylneuraminate + Ganglioside Gm1 in the cytosol. Sialidase, Cytosol (Neu2), encoded by NEU2.
- GD1c + H2O → N-acetylneuraminate + GM1b in the extracellular. Sialidase, Plasma Membrane (Neu3), no gene assigned.
- H2O + GM1b → N-acetylneuraminate + GA1 in the extracellular. Sialidase, Plasma Membrane (Neu3), encoded by NEU3.
- H2O + GD1a → N-acetylneuraminate + Ganglioside Gm1 in the extracellular. Sialidase, Plasma Membrane (Neu3), encoded by NEU3.
- GQ1b + H2O → N-acetylneuraminate + GT1b in the extracellular. Sialidase, Plasma Membrane (Neu3), encoded by NEU3.
- H2O + GT1b → N-acetylneuraminate + GD1b in the extracellular. Sialidase, Plasma Membrane (Neu3), encoded by NEU3.
- H2O + GD1b → N-acetylneuraminate + Ganglioside Gm1 in the extracellular. Sialidase, Plasma Membrane (Neu3), encoded by NEU3.
- H2O + GD2 → GM2 + N-acetylneuraminate in the extracellular. Sialidase, Plasma Membrane (Neu3), encoded by NEU3.
- H2O + GM2 → N-acetylgalactosamine + GM3 in the extracellular. Hexosaminidase A, Plasma Membrane, encoded by HEXB and GM2A and HEXA.
- H2O + GM3 → N-acetylneuraminate + Galactosyl Glucosyl Ceramide in the extracellular. Sialidase, Plasma Membrane (Neu3), encoded by NEU3.
- H2O + Galactosyl Glucosyl Ceramide → galactose + glucosylceramide pool in the extracellular. Beta-Galactosidase, Plasma Membrane, encoded by GLB1.
- galactose + glucosylceramide pool → H2O + LacCer pool in the extracellular. MAR00766 (EC 3.2.1.23), encoded by LCT or GLB1L or GLB1. PMID 12133002, 4475632, 5810070.
- glucosylceramide pool + H2O → glucose + ceramide pool in the extracellular. Beta-Glucosidase, Plasma Membrane (Gba2), encoded by GBA2.
- PC-LD pool + ceramide pool → SM pool + 1,2-diacylglycerol-LD-PC pool in the extracellular. Sphingomyelin Synthase 2, encoded by SGMS2.
- GM3 + CMP-N-acetylneuraminate → CMP + H+ + GD3 in the extracellular. Alpha-N-Acetylneuraminate Alpha-2, 8-Sialyltransferase, encoded by ST8SIA4.
- H2O + GD3 → N-acetylneuraminate + GM3 in the extracellular. Sialidase, Plasma Membrane (Neu3), encoded by NEU3.
- H2O + GD1a → N-acetylneuraminate + Ganglioside Gm1 in the nucleus. Sialidase, Nucleus (Neu3 Or Neu1), encoded by NEU3 or NEU1.
- ATP + sphingosine → ADP + H+ + sphingosine-1-phosphate in the nucleus. Sphingosine Kinase 2, encoded by SPHK2.
- ATP + sphinganine → ADP + H+ + sphinganine-1-phosphate in the nucleus. Sphingosine Kinase 2, encoded by SPHK2.
- ceramide pool + CoA + H+ → sphingosine + acyl-CoA pool in the Golgi apparatus. acyl-CoA:sphingosine N-acyltransferase (EC 3.5.1.23), encoded by ASAH1 or ACER1 or ACER2 or ASAH2. PMID 16940153.
- ceramide pool + PC-LD pool → SM pool + 1,2-diacylglycerol-LD-PC pool in the Golgi apparatus. ceramide:phosphatidylcholine cholinephosphotransferase (EC 2.7.8.27), encoded by SGMS2 or SGMS1. PMID 17449912, 14976195, 14685263, 4339164, 4817756.
- H2O + SM pool → ceramide pool + H+ + phosphocholine in the Golgi apparatus. Sphingomyelin cholinephosphohydrolase (EC 3.1.4.12), encoded by SMPD3.
- ceramide pool + PC-LD pool → SM pool + 1,2-diacylglycerol-LD-PC pool in the nucleus. Sphingomyelin Synthase, no gene assigned.
- H2O + SM pool → H+ + ceramide pool + phosphocholine in the nucleus. Neutral Sphingomyelinase, encoded by SMPD3.

Subsystem: Sphingolipid metabolism